One subsystem of Path2Models BMID000000140289, a genome-scale metabolic model of Azoarcus sp. (strain BH72): 20 reactions and 29 genes.
The model assigns no subsystems; reactions are grouped by the KEGG pathway of their KEGG reaction, so a group may be only a fragment of its pathway. Arrows are two-way because the pipeline did not curate directions.

1. D-fructose-1,6-bisphosphate D-glyceraldehyde-3-phosphate-lyase (glycerone-phosphate-forming), EC 4.1.2.13
   D-fructofuranose 1,6-bisphosphate(4-) ⇌ D-glyceraldehyde 3-phosphate + glycerone phosphate  (intracellular)
   Genes: azo2843 or MetaCyc_GCO7_3088_MONOMER
   KEGG R01068, R01070

2. D-glyceraldehyde-3-phosphate:NAD+ oxidoreductase (phosphorylating), EC 1.2.1.12, 1.2.1.13, 1.2.1.59
   H(+) + NADH(2-) + 3-phosphonato-D-glyceroyl phosphate(4-) ⇌ D-glyceraldehyde 3-phosphate + NAD(+) + phosphate  (intracellular)
   Genes: azo2837 or MetaCyc_GCO7_3082_MONOMER
   KEGG R01061

3. D-glyceraldehyde-3-phosphate aldose-ketose-isomerase, EC 5.3.1.1
   glycerone phosphate ⇌ D-glyceraldehyde 3-phosphate  (intracellular)
   Genes: azo1394 or MetaCyc_GCO7_1640_MONOMER
   KEGG R01015

4. Sedoheptulose-7-phosphate:D-glyceraldehyde-3-phosphate glycolaldehyde transferase, EC 2.2.1.1
   sedoheptulose 7-phosphate(2-) + D-glyceraldehyde 3-phosphate ⇌ D-xylulose 5-phosphate(2-) + D-ribose 5-phosphate  (intracellular)
   Genes: azo2836 or MetaCyc_GCO7_3081_MONOMER
   KEGG R01641

5. D-ribose-5-phosphate aldose-ketose-isomerase, EC 5.3.1.20, 5.3.1.6
   D-ribulose 5-phosphate(2-) ⇌ D-ribose 5-phosphate  (intracellular)
   Genes: azo2826 or MetaCyc_GCO7_3071_MONOMER
   KEGG R01056

6. D-Ribulose-5-phosphate 3-epimerase, EC 5.1.3.1
   D-xylulose 5-phosphate(2-) ⇌ D-ribulose 5-phosphate(2-)  (intracellular)
   Genes: azo3327 or MetaCyc_GCO7_3572_MONOMER
   KEGG R01529

7. ATP:D-ribulose-5-phosphate 1-phosphotransferase, EC 2.7.1.19
   H(+) + D-ribulose 1,5-bisphosphate(4-) + ADP ⇌ D-ribulose 5-phosphate(2-) + ATP  (intracellular)
   Genes: azo2835 or MetaCyc_GCO7_3080_MONOMER
   KEGG R01523

8. D-Fructose 6-phosphate:D-glyceraldehyde-3-phosphate glycolaldehyde transferase, EC 2.2.1.1
   D-xylulose 5-phosphate(2-) + D-erythrose 4-phosphate(2-) ⇌ D-glyceraldehyde 3-phosphate + beta-D-fructofuranose 6-phosphate(2-)  (intracellular)
   Genes: azo2836 or MetaCyc_GCO7_3081_MONOMER
   KEGG R01067, R01830

9. D-glyceraldehyde-3-phosphate:NADP+ oxidoreductase (phosphorylating), EC 1.2.1.13, 1.2.1.59
   H(+) + 3-phosphonato-D-glyceroyl phosphate(4-) + NADPH ⇌ NADP(+) + D-glyceraldehyde 3-phosphate + phosphate  (intracellular)
   Genes: azo2837
   KEGG R01063

10. (S)-Malate:NADP+ oxidoreductase(oxaloacetate-decarboxylating), EC 1.1.1.38, 1.1.1.39, 1.1.1.40, 4.1.1.3
   CO(2) + pyruvate + NADPH ⇌ NADP(+) + (S)-malate  (intracellular)
   Genes: azo0821 or azo3211 or MetaCyc_GCO7_3455_MONOMER
   KEGG R00216

11. (S)-malate:NAD+ oxidoreductase, EC 1.1.1.299, 1.1.1.37, 1.1.1.38
   H(+) + NADH(2-) + oxaloacetate ⇌ NAD(+) + (S)-malate  (intracellular)
   Genes: azo1547 or MetaCyc_GCO7_1793_MONOMER
   KEGG R00342

12. (S)-malate:NAD+ oxidoreductase (decarboxylating), EC 1.1.1.38, 1.1.1.39, 1.1.1.40, 4.1.1.3
   NAD(+) + (S)-malate ⇌ NADH(2-) + CO(2) + pyruvate  (intracellular)
   Genes: azo0821 or azo3211 or MetaCyc_GCO7_1067_MONOMER
   KEGG R00214

13. phosphate:oxaloacetate carboxy-lyase (adding phosphate;phosphoenolpyruvate-forming), EC 4.1.1.31
   H(+) + oxaloacetate + phosphate ⇌ CO(2) + H2O + phosphoenolpyruvate  (intracellular)
   Genes: azo0992 or azo0820
   KEGG R00345

14. ATP:oxaloacetate carboxy-lyase (transphosphorylating;phosphoenolpyruvate-forming), EC 4.1.1.49
   CO(2) + ADP + phosphoenolpyruvate ⇌ ATP + oxaloacetate  (intracellular)
   Genes: azo0820 or azo0992
   KEGG R00341

15. (S)-malate:NADP+ oxidoreductase, EC 1.1.1.299, 1.1.1.82
   H(+) + oxaloacetate + NADPH ⇌ NADP(+) + (S)-malate  (intracellular)
   Genes: azo1547
   KEGG R00343

16. L-Aspartate:2-oxoglutarate aminotransferase, EC 2.6.1.1
   oxaloacetate + L-glutamate ⇌ 2-oxoglutarate + L-aspartate(1-)  (intracellular)
   Genes: azo2082
   KEGG R00355

17. L-Alanine:2-oxoglutarate aminotransferase, EC 2.6.1.2
   pyruvate + L-glutamate ⇌ 2-oxoglutarate + L-alanine zwitterion  (intracellular)
   Genes: azo2082 or MetaCyc_GCO7_2328_MONOMER
   KEGG R00258

18. D-Fructose-1,6-bisphosphate 1-phosphohydrolase, EC 3.1.3.11
   H2O + D-fructofuranose 1,6-bisphosphate(4-) ⇌ beta-D-fructofuranose 6-phosphate(2-) + phosphate  (intracellular)
   Genes: azo0968 or azo1474 or MetaCyc_GCO7_1214_MONOMER
   KEGG R00762, R04780

19. Sedoheptulose 1,7-bisphosphate D-glyceraldehyde-3-phosphate-lyase, EC 4.1.2.-, 4.1.2.13
   D-erythrose 4-phosphate(2-) + glycerone phosphate ⇌ sedoheptulose 1,7-bisphosphate(4-)  (intracellular)
   Genes: azo2843
   KEGG R01829

20. ATP:3-phospho-D-glycerate 1-phosphotransferase, EC 2.7.2.3
   3-phosphonato-D-glyceroyl phosphate(4-) + ADP ⇌ 3-phospho-D-glycerate + ATP  (intracellular)
   Genes: azo2839 or MetaCyc_GCO7_3084_MONOMER
   KEGG R01512

Genes: azo2843, MetaCyc_GCO7_3088_MONOMER, azo2837, MetaCyc_GCO7_3082_MONOMER, azo1394, MetaCyc_GCO7_1640_MONOMER, azo0968, azo1474, MetaCyc_GCO7_1214_MONOMER, azo2839, MetaCyc_GCO7_3084_MONOMER, azo1547, MetaCyc_GCO7_1793_MONOMER, azo2836, MetaCyc_GCO7_3081_MONOMER, azo2826, MetaCyc_GCO7_3071_MONOMER, azo3327, MetaCyc_GCO7_3572_MONOMER, azo2082, MetaCyc_GCO7_2328_MONOMER, azo0992, azo0820, azo0821, azo3211, MetaCyc_GCO7_3455_MONOMER, MetaCyc_GCO7_1067_MONOMER, azo2835, MetaCyc_GCO7_3080_MONOMER

Subsystem: Carbon fixation in photosynthetic organisms